# Metabolic pathways - Pseudanabaenococcus habilitatus (part 2 of 6)
KEGG pathway synp01100
Organism: Pseudanabaenococcus habilitatus (Prokaryotes > Bacteria > Cyanobacteriota > Pseudanabaenococcus)
The steps and any description are KEGG's general ones. This genome's genes are matched to them by orthology.

Lysine biosynthesis, DAP aminotransferase pathway, aspartate => lysine (module M00527, complete in this genome)
Step 3: L-Aspartate 4-semialdehyde <=> (2S,4S)-4-Hydroxy-2,3,4,5-tetrahydrodipicolinate. L-Aspartate 4-semialdehyde + Pyruvate <=> (2S,4S)-4-Hydroxy-2,3,4,5-tetrahydrodipicolinate + H2O (R10147, EC 4.3.3.7). Catalysed by 4-hydroxy-tetrahydrodipicolinate synthase: Syn7502_01704.
Step 4: (2S,4S)-4-Hydroxy-2,3,4,5-tetrahydrodipicolinate <=> 2,3,4,5-Tetrahydrodipicolinate. 2,3,4,5-Tetrahydrodipicolinate + NAD+ + H2O <=> (2S,4S)-4-Hydroxy-2,3,4,5-tetrahydrodipicolinate + NADH + H+ (R04198, EC 1.17.1.8). Catalysed by 4-hydroxy-tetrahydrodipicolinate reductase: Syn7502_02478. Alternatively: 2,3,4,5-Tetrahydrodipicolinate + NADP+ + H2O <=> (2S,4S)-4-Hydroxy-2,3,4,5-tetrahydrodipicolinate + NADPH + H+ (R04199, EC 1.17.1.8). Catalysed by 4-hydroxy-tetrahydrodipicolinate reductase: Syn7502_02478.
Step 5: 2,3,4,5-Tetrahydrodipicolinate <=> LL-2,6-Diaminoheptanedioate. LL-2,6-Diaminoheptanedioate + 2-Oxoglutarate <=> 2,3,4,5-Tetrahydrodipicolinate + L-Glutamate + H2O (R07613, EC 2.6.1.83). Catalysed by LL-diaminopimelate aminotransferase: Syn7502_00417, Syn7502_03457.
Step 6: LL-2,6-Diaminoheptanedioate <=> meso-2,6-Diaminoheptanedioate (R02735, EC 5.1.1.7). Catalysed by diaminopimelate epimerase: Syn7502_00231.
Step 7: meso-2,6-Diaminoheptanedioate <=> L-Lysine. meso-2,6-Diaminoheptanedioate <=> L-Lysine + CO2 (R00451, EC 4.1.1.20). Catalysed by diaminopimelate decarboxylase: Syn7502_01918.

PreQ1 biosynthesis, GTP => 7-Aminomethyl-7-deazaguanine (module M00988, complete in this genome)
Step 1: GTP <=> Formamidopyrimidine nucleoside triphosphate. GTP + H2O <=> Formamidopyrimidine nucleoside triphosphate (R00428, EC 3.5.4.16). Catalysed by GTP cyclohydrolase IA: Syn7502_03116.
Step 2: Formamidopyrimidine nucleoside triphosphate <=> 2,5-Diaminopyrimidine nucleoside triphosphate. Formamidopyrimidine nucleoside triphosphate + H2O <=> 2,5-Diaminopyrimidine nucleoside triphosphate + Formate (R05046, EC 3.5.4.16). Catalysed by GTP cyclohydrolase IA: Syn7502_03116.
Step 3: 2,5-Diaminopyrimidine nucleoside triphosphate <=> 2,5-Diamino-6-(5'-triphosphoryl-3',4'-trihydroxy-2'-oxopentyl)-amino-4-oxopyrimidine (R05048, EC 3.5.4.16). Catalysed by GTP cyclohydrolase IA: Syn7502_03116.
Step 4: 2,5-Diamino-6-(5'-triphosphoryl-3',4'-trihydroxy-2'-oxopentyl)-amino-4-oxopyrimidine <=> 7,8-Dihydroneopterin 3'-triphosphate. 7,8-Dihydroneopterin 3'-triphosphate + H2O <=> 2,5-Diamino-6-(5'-triphosphoryl-3',4'-trihydroxy-2'-oxopentyl)-amino-4-oxopyrimidine (R04639, EC 3.5.4.16). Catalysed by GTP cyclohydrolase IA: Syn7502_03116.
Step 5: 7,8-Dihydroneopterin 3'-triphosphate <=> 6-Carboxy-5,6,7,8-tetrahydropterin. 7,8-Dihydroneopterin 3'-triphosphate + H2O <=> 6-Carboxy-5,6,7,8-tetrahydropterin + Acetaldehyde + Triphosphate (R09959, EC 4.1.2.50). Catalysed by 6-pyruvoyltetrahydropterin/6-carboxytetrahydropterin synthase: Syn7502_01380.
Step 6: 6-Carboxy-5,6,7,8-tetrahydropterin <=> 7-Carboxy-7-carbaguanine. 6-Carboxy-5,6,7,8-tetrahydropterin <=> 7-Carboxy-7-carbaguanine + Ammonia (R10002, EC 4.3.99.3). Catalysed by 7-carboxy-7-deazaguanine synthase: Syn7502_02710.
Step 7: 7-Carboxy-7-carbaguanine <=> 7-Cyano-7-carbaguanine. 2 ATP + Ammonia + 7-Carboxy-7-carbaguanine <=> 2 AMP + 2 Diphosphate + 7-Cyano-7-carbaguanine (R09978, EC 6.3.4.20). Catalysed by 7-cyano-7-deazaguanine synthase: Syn7502_02709.
Step 8: 7-Cyano-7-carbaguanine <=> 7-Aminomethyl-7-carbaguanine. 7-Aminomethyl-7-carbaguanine + 2 NADP+ <=> 7-Cyano-7-carbaguanine + 2 NADPH + 2 H+ (R07605, EC 1.7.1.13). Catalysed by 7-cyano-7-deazaguanine reductase: Syn7502_00403.

UDP-MurNAc biosynthesis, Fru-6P => UDP-MurNAc (module M00995, complete in this genome)
Step 1: D-Fructose 6-phosphate <=> D-Glucosamine 6-phosphate. L-Glutamine + D-Fructose 6-phosphate <=> L-Glutamate + D-Glucosamine 6-phosphate (R00768, EC 2.6.1.16). Catalysed by glutamine---fructose-6-phosphate transaminase (isomerizing): Syn7502_00996.
Step 2: D-Glucosamine 6-phosphate <=> alpha-D-Glucosamine 1-phosphate. alpha-D-Glucosamine 1-phosphate <=> D-Glucosamine 6-phosphate (R02060, EC 5.4.2.10). Catalysed by phosphoglucosamine mutase: Syn7502_01414.
Step 3: alpha-D-Glucosamine 1-phosphate <=> N-Acetyl-alpha-D-glucosamine 1-phosphate. Acetyl-CoA + alpha-D-Glucosamine 1-phosphate <=> CoA + N-Acetyl-alpha-D-glucosamine 1-phosphate (R05332, EC 2.3.1.157). Catalysed by bifunctional UDP-N-acetylglucosamine pyrophosphorylase / glucosamine-1-phosphate N-acetyltransferase: Syn7502_02646.
Step 4: N-Acetyl-alpha-D-glucosamine 1-phosphate <=> UDP-N-acetyl-alpha-D-glucosamine. UTP + N-Acetyl-alpha-D-glucosamine 1-phosphate <=> Diphosphate + UDP-N-acetyl-alpha-D-glucosamine (R00416, EC 2.7.7.23). Catalysed by bifunctional UDP-N-acetylglucosamine pyrophosphorylase / glucosamine-1-phosphate N-acetyltransferase: Syn7502_02646.
Step 5: UDP-N-acetyl-alpha-D-glucosamine <=> UDP-N-acetyl-3-(1-carboxyvinyl)-D-glucosamine. Phosphoenolpyruvate + UDP-N-acetyl-alpha-D-glucosamine <=> UDP-N-acetyl-3-(1-carboxyvinyl)-D-glucosamine + Orthophosphate (R00660, EC 2.5.1.7). Catalysed by UDP-N-acetylglucosamine 1-carboxyvinyltransferase: Syn7502_00432.
Step 6: UDP-N-acetyl-3-(1-carboxyvinyl)-D-glucosamine <=> UDP-N-acetylmuramate. UDP-N-acetylmuramate + NAD+ <=> UDP-N-acetyl-3-(1-carboxyvinyl)-D-glucosamine + NADH + H+ (R03191, EC 1.3.1.98). Catalysed by UDP-N-acetylmuramate dehydrogenase: Syn7502_01288. Alternatively: UDP-N-acetylmuramate + NADP+ <=> UDP-N-acetyl-3-(1-carboxyvinyl)-D-glucosamine + NADPH + H+ (R03192, EC 1.3.1.98). Catalysed by UDP-N-acetylmuramate dehydrogenase: Syn7502_01288.

Tryptophan biosynthesis, chorismate => tryptophan (module M00023, complete in this genome)
Step 1: Chorismate <=> Anthranilate. Chorismate + Ammonia <=> Anthranilate + Pyruvate + H2O (R00985, EC 4.1.3.27). Catalysed by anthranilate synthase component I: Syn7502_00488; anthranilate synthase component II: Syn7502_02153. Alternatively: Chorismate + L-Glutamine <=> Anthranilate + Pyruvate + L-Glutamate (R00986, EC 4.1.3.27). Catalysed by anthranilate synthase component I: Syn7502_00488; anthranilate synthase component II: Syn7502_02153.
Step 2: Anthranilate <=> N-(5-Phospho-D-ribosyl)anthranilate. N-(5-Phospho-D-ribosyl)anthranilate + Diphosphate <=> Anthranilate + 5-Phospho-alpha-D-ribose 1-diphosphate (R01073, EC 2.4.2.18). Catalysed by anthranilate phosphoribosyltransferase: Syn7502_02640.
Step 3: N-(5-Phospho-D-ribosyl)anthranilate <=> 1-(2-Carboxyphenylamino)-1-deoxy-D-ribulose 5-phosphate (R03509, EC 5.3.1.24). Catalysed by phosphoribosylanthranilate isomerase: Syn7502_02788.
Step 4: 1-(2-Carboxyphenylamino)-1-deoxy-D-ribulose 5-phosphate <=> Indoleglycerol phosphate. 1-(2-Carboxyphenylamino)-1-deoxy-D-ribulose 5-phosphate <=> Indoleglycerol phosphate + CO2 + H2O (R03508, EC 4.1.1.48). Catalysed by indole-3-glycerol phosphate synthase: Syn7502_02364.
Step 5: Indoleglycerol phosphate <=> L-Tryptophan. L-Serine + Indoleglycerol phosphate <=> L-Tryptophan + D-Glyceraldehyde 3-phosphate + H2O (R02722, EC 4.2.1.20). Catalysed by tryptophan synthase alpha chain: Syn7502_01710; tryptophan synthase beta chain: Syn7502_01319.

Threonine biosynthesis, aspartate => homoserine => threonine (module M00018, complete in this genome)
Step 1: L-Aspartate <=> 4-Phospho-L-aspartate. Reaction R00480 (Syn7502_00347), as in step 1 of module M00527.
Step 2: 4-Phospho-L-aspartate <=> L-Aspartate 4-semialdehyde. Reaction R02291 (Syn7502_01705), as in step 2 of module M00527.
Step 3: L-Aspartate 4-semialdehyde <=> L-Homoserine. L-Homoserine + NAD+ <=> L-Aspartate 4-semialdehyde + NADH + H+ (R01773, EC 1.1.1.3). Catalysed by homoserine dehydrogenase: Syn7502_03571. Alternatively: L-Homoserine + NADP+ <=> L-Aspartate 4-semialdehyde + NADPH + H+ (R01775, EC 1.1.1.3). Catalysed by homoserine dehydrogenase: Syn7502_03571.
Step 4: L-Homoserine <=> O-Phospho-L-homoserine. ATP + L-Homoserine <=> ADP + O-Phospho-L-homoserine (R01771, EC 2.7.1.39). Catalysed by homoserine kinase: Syn7502_01951.
Step 5: O-Phospho-L-homoserine <=> L-Threonine. O-Phospho-L-homoserine + H2O <=> L-Threonine + Orthophosphate (R01466, EC 4.2.3.1). Catalysed by threonine synthase: Syn7502_02581, Syn7502_03422.

Ornithine-ammonia cycle (module M00978, complete in this genome)
Step 1: Ammonia <=> L-Glutamine. ATP + L-Glutamate + Ammonia <=> ADP + Orthophosphate + L-Glutamine (R00253, EC 6.3.1.2). Catalysed by glutamine synthetase: Syn7502_01954, Syn7502_02094, Syn7502_02187, Syn7502_02925.
Step 2: L-Glutamine <=> Carbamoyl phosphate. 2 ATP + L-Glutamine + HCO3- + H2O <=> 2 ADP + Orthophosphate + L-Glutamate + Carbamoyl phosphate (R00575, EC 6.3.5.5). Catalysed by carbamoyl-phosphate synthase large subunit: Syn7502_01375; carbamoyl-phosphate synthase small subunit: Syn7502_01225.
Step 3: Carbamoyl phosphate <=> L-Citrulline. Carbamoyl phosphate + L-Ornithine <=> Orthophosphate + L-Citrulline (R01398, EC 2.1.3.3). Catalysed by ornithine carbamoyltransferase: Syn7502_01014.
Step 4: L-Citrulline <=> N-(L-Arginino)succinate. ATP + L-Citrulline + L-Aspartate <=> AMP + Diphosphate + N-(L-Arginino)succinate (R01954, EC 6.3.4.5). Catalysed by argininosuccinate synthase: Syn7502_00553.
Step 5: N-(L-Arginino)succinate <=> L-Arginine. N-(L-Arginino)succinate <=> Fumarate + L-Arginine (R01086, EC 4.3.2.1). Catalysed by argininosuccinate lyase: Syn7502_02234.
Step 6: L-Arginine <=> CO2 + Ammonia. L-Arginine + 2 H2O <=> L-Ornithine + CO2 + 2 Ammonia (R13308, EC 3.5.3.27). Catalysed by arginine dihydrolase / ornithine cyclodeaminase: Syn7502_00223.

Ornithine biosynthesis, glutamate => ornithine (module M00028, complete in this genome)
Step 1: L-Glutamate <=> N-Acetyl-L-glutamate. Acetyl-CoA + L-Glutamate <=> CoA + N-Acetyl-L-glutamate (R00259, EC 2.3.1.1). Catalysed by glutamate N-acetyltransferase / amino-acid N-acetyltransferase: Syn7502_02152.
Step 2: N-Acetyl-L-glutamate <=> N-Acetyl-L-glutamate 5-phosphate. ATP + N-Acetyl-L-glutamate <=> ADP + N-Acetyl-L-glutamate 5-phosphate (R02649, EC 2.7.2.8). Catalysed by acetylglutamate kinase: Syn7502_00530.
Step 3: N-Acetyl-L-glutamate 5-phosphate <=> N-Acetyl-L-glutamate 5-semialdehyde. N-Acetyl-L-glutamate 5-semialdehyde + Orthophosphate + NADP+ <=> N-Acetyl-L-glutamate 5-phosphate + NADPH + H+ (R03443, EC 1.2.1.38). Catalysed by N-acetyl-gamma-glutamyl-phosphate reductase: Syn7502_00672.
Step 4: N-Acetyl-L-glutamate 5-semialdehyde <=> N-Acetylornithine. N-Acetylornithine + 2-Oxoglutarate <=> N-Acetyl-L-glutamate 5-semialdehyde + L-Glutamate (R02283, EC 2.6.1.11). Catalysed by acetylornithine/N-succinyldiaminopimelate aminotransferase: Syn7502_02763.
Step 5: N-Acetylornithine <=> L-Ornithine. N-Acetylornithine + L-Glutamate <=> L-Ornithine + N-Acetyl-L-glutamate (R02282, EC 2.3.1.35). Catalysed by glutamate N-acetyltransferase / amino-acid N-acetyltransferase: Syn7502_02152.

Guanine ribonucleotide biosynthesis, IMP => GDP,GTP (module M00050, complete in this genome)
Step 1: IMP <=> Xanthosine 5'-phosphate. IMP + NAD+ + H2O <=> Xanthosine 5'-phosphate + NADH + H+ (R01130, EC 1.1.1.205). Catalysed by IMP dehydrogenase: Syn7502_01558.
Step 2: Xanthosine 5'-phosphate <=> GMP. ATP + Xanthosine 5'-phosphate + Ammonia <=> AMP + Diphosphate + GMP (R01230, EC 6.3.5.2). Catalysed by GMP synthase (glutamine-hydrolysing): Syn7502_02221. Alternatively: ATP + Xanthosine 5'-phosphate + L-Glutamine + H2O <=> AMP + Diphosphate + GMP + L-Glutamate (R01231, EC 6.3.5.2). Catalysed by GMP synthase (glutamine-hydrolysing): Syn7502_02221.
Step 3: GMP <=> GDP. ATP + GMP <=> ADP + GDP (R00332, EC 2.7.4.8). Catalysed by guanylate kinase: Syn7502_02203.
Step 4: GDP <=> GTP. ATP + GDP <=> ADP + GTP (R00330, EC 2.7.4.6). Catalysed by nucleoside-diphosphate kinase: Syn7502_00178.

Pyrimidine ribonucleotide biosynthesis, UMP => UDP/UTP,CDP/CTP (module M00052, complete in this genome)
Step 1: UMP <=> UDP. ATP + UMP <=> ADP + UDP (R00158, EC 2.7.4.22). Catalysed by uridylate kinase: Syn7502_01700.
Step 2: UDP <=> UTP. ATP + UDP <=> ADP + UTP (R00156, EC 2.7.4.6). Catalysed by nucleoside-diphosphate kinase: Syn7502_00178.
Step 3: UTP <=> CTP. ATP + UTP + Ammonia <=> ADP + Orthophosphate + CTP (R00571, EC 6.3.4.2). Catalysed by CTP synthase: Syn7502_03484. Alternatively: ATP + UTP + L-Glutamine + H2O <=> ADP + Orthophosphate + CTP + L-Glutamate (R00573, EC 6.3.4.2). Catalysed by CTP synthase: Syn7502_03484.
Step 4: CTP <=> CDP. ATP + CDP <=> ADP + CTP (R00570, EC 2.7.4.6). Catalysed by nucleoside-diphosphate kinase: Syn7502_00178.

Citrate cycle, first carbon oxidation, oxaloacetate => 2-oxoglutarate (module M00010, complete in this genome)
Step 1: Oxaloacetate + Acetyl-CoA <=> Citrate. Citrate + CoA <=> Acetyl-CoA + H2O + Oxaloacetate (R00351, EC 2.3.3.5). Catalysed by 2-methylcitrate synthase: Syn7502_03040.
Step 2: Citrate <=> Isocitrate. Citrate <=> cis-Aconitate + H2O (R01325, EC 4.2.1.3). Catalysed by aconitate hydratase 2 / 2-methylisocitrate dehydratase: Syn7502_02014. Then: Isocitrate <=> cis-Aconitate + H2O (R01900, EC 4.2.1.3). Catalysed by aconitate hydratase 2 / 2-methylisocitrate dehydratase: Syn7502_02014. Alternatively: Citrate <=> Isocitrate (R01324, EC 4.2.1.3). Catalysed by aconitate hydratase 2 / 2-methylisocitrate dehydratase: Syn7502_02014.
Step 3: Isocitrate <=> 2-Oxoglutarate. Isocitrate + NAD+ <=> 2-Oxoglutarate + CO2 + NADH + H+ (R00709, EC 1.1.1.41). Catalysed by isocitrate dehydrogenase (NAD+): Syn7502_00041.

NAD biosynthesis, aspartate => quinolinate => NAD (module M00115, complete in this genome)
Step 1: L-Aspartate <=> Iminoaspartate. L-Aspartate + Oxygen <=> Iminoaspartate + Hydrogen peroxide (R00481, EC 1.4.3.16). Catalysed by L-aspartate oxidase: Syn7502_01939.
Step 2: Iminoaspartate <=> Quinolinate. Quinolinate + 2 H2O + Orthophosphate <=> Iminoaspartate + Glycerone phosphate (R04292, EC 2.5.1.72). Catalysed by quinolinate synthase: Syn7502_00394.
Step 3: Quinolinate <=> Nicotinate D-ribonucleotide. Nicotinate D-ribonucleotide + Diphosphate + CO2 <=> Quinolinate + 5-Phospho-alpha-D-ribose 1-diphosphate (R03348, EC 2.4.2.19). Catalysed by nicotinate-nucleotide pyrophosphorylase (carboxylating): Syn7502_03497.
Step 4: Nicotinate D-ribonucleotide <=> Deamino-NAD+. ATP + Nicotinate D-ribonucleotide <=> Diphosphate + Deamino-NAD+ (R03005, EC 2.7.7.18). Catalysed by nicotinate-nucleotide adenylyltransferase: Syn7502_01885.
Step 5: Deamino-NAD+ <=> NAD+. ATP + Deamino-NAD+ + L-Glutamine + H2O <=> AMP + Diphosphate + NAD+ + L-Glutamate (R00257, EC 6.3.5.1). Catalysed by NAD+ synthase (glutamine-hydrolysing): Syn7502_03351.

Coenzyme A biosynthesis, pantothenate => CoA (module M00120, complete in this genome)
Step 1: Pantothenate <=> D-4'-Phosphopantothenate. ATP + Pantothenate <=> ADP + D-4'-Phosphopantothenate (R03018, EC 2.7.1.33). Catalysed by type III pantothenate kinase: Syn7502_03563.
Step 2: D-4'-Phosphopantothenate <=> (R)-4'-Phosphopantothenoyl-L-cysteine. CTP + D-4'-Phosphopantothenate + L-Cysteine <=> CMP + Diphosphate + (R)-4'-Phosphopantothenoyl-L-cysteine (R04231, EC 6.3.2.5). Catalysed by phosphopantothenoylcysteine decarboxylase / phosphopantothenate---cysteine ligase: Syn7502_00076.
Step 3: (R)-4'-Phosphopantothenoyl-L-cysteine <=> Pantetheine 4'-phosphate. (R)-4'-Phosphopantothenoyl-L-cysteine <=> Pantetheine 4'-phosphate + CO2 (R03269, EC 4.1.1.36). Catalysed by phosphopantothenoylcysteine decarboxylase / phosphopantothenate---cysteine ligase: Syn7502_00076.
Step 4: Pantetheine 4'-phosphate <=> Dephospho-CoA. ATP + Pantetheine 4'-phosphate <=> Diphosphate + Dephospho-CoA (R03035, EC 2.7.7.3). Catalysed by pantetheine-phosphate adenylyltransferase: Syn7502_00373.
Step 5: Dephospho-CoA <=> CoA. ATP + Dephospho-CoA <=> ADP + CoA (R00130, EC 2.7.1.24). Catalysed by dephospho-CoA kinase: Syn7502_01875.

Molybdenum cofactor biosynthesis, GTP => molybdenum cofactor (module M00880, complete in this genome)
Step 1: GTP <=> (8S)-3',8-Cyclo-7,8-dihydroguanosine 5'-triphosphate. GTP + S-Adenosyl-L-methionine + Reduced acceptor <=> (8S)-3',8-Cyclo-7,8-dihydroguanosine 5'-triphosphate + 5'-Deoxyadenosine + L-Methionine + Acceptor (R09394, EC 4.1.99.22). Catalysed by GTP 3',8-cyclase: Syn7502_01861.
Step 2: (8S)-3',8-Cyclo-7,8-dihydroguanosine 5'-triphosphate <=> Precursor Z. (8S)-3',8-Cyclo-7,8-dihydroguanosine 5'-triphosphate + H2O <=> Precursor Z + Diphosphate (R11372, EC 4.6.1.17). Catalysed by cyclic pyranopterin monophosphate synthase: Syn7502_02409.
Step 3: Precursor Z <=> Molybdopterin. Precursor Z + 2 Thiocarboxy-[sulfur-carrier protein] <=> Molybdopterin + 2 Sulfur-carrier protein (R09395, EC 2.8.1.12). Catalysed by molybdopterin synthase catalytic subunit: Syn7502_02589.
Step 4: Molybdopterin <=> Adenylated molybdopterin. ATP + Molybdopterin <=> Diphosphate + Adenylated molybdopterin (R09726, EC 2.7.7.75). Catalysed by molybdopterin adenylyltransferase: Syn7502_01025.
Step 5: Adenylated molybdopterin <=> Molybdoenzyme molybdenum cofactor. Adenylated molybdopterin + Molybdate <=> Molybdoenzyme molybdenum cofactor + AMP + H2O (R09735, EC 2.10.1.1). Catalysed by molybdopterin molybdotransferase: Syn7502_02515.

Biotin biosynthesis, BioU pathway, pimeloyl-ACP/CoA => biotin (module M00950, complete in this genome)
Step 1: Pimeloyl-[acyl-carrier protein] <=> 8-Amino-7-oxononanoate. Pimeloyl-[acyl-carrier protein] + L-Alanine <=> 8-Amino-7-oxononanoate + Acyl-carrier protein + CO2 (R10124, EC 2.3.1.47). Catalysed by 8-amino-7-oxononanoate synthase: Syn7502_01844.
Step 2: New starting compound: Pimeloyl-CoA <=> 8-Amino-7-oxononanoate. Pimeloyl-CoA + L-Alanine <=> 8-Amino-7-oxononanoate + CoA + CO2 (R03210, EC 2.3.1.47). Catalysed by 8-amino-7-oxononanoate synthase: Syn7502_01844.
Step 3: 8-Amino-7-oxononanoate <=> 8-Amino-7-(carboxyamino)nonanoate. 8-Amino-7-oxononanoate + Protein lysine + CO2 <=> 8-Amino-7-(carboxyamino)nonanoate + [Protein]-(S)-2-amino-6-oxohexanoate (R12935, EC 2.6.1.121). Catalysed by 8-amino-7-oxononanoate carboxylating dehydrogenase: Syn7502_03281.
Step 4: 8-Amino-7-(carboxyamino)nonanoate <=> Dethiobiotin. 8-Amino-7-(carboxyamino)nonanoate + ATP <=> Dethiobiotin + ADP + Orthophosphate (R12934, EC 6.3.3.3). Catalysed by dethiobiotin synthetase: Syn7502_00429.
Step 5: Dethiobiotin <=> Biotin. Dethiobiotin + Sulfur donor + 2 S-Adenosyl-L-methionine + 2 e- + 2 H+ <=> Biotin + 2 L-Methionine + 2 5'-Deoxyadenosine (R01078, EC 2.8.1.6). Catalysed by biotin synthase: Syn7502_01950.

Adenine ribonucleotide biosynthesis, IMP => ADP,ATP (module M00049, complete in this genome)
Step 1: IMP <=> N6-(1,2-Dicarboxyethyl)-AMP. GTP + IMP + L-Aspartate <=> GDP + Orthophosphate + N6-(1,2-Dicarboxyethyl)-AMP (R01135, EC 6.3.4.4). Catalysed by adenylosuccinate synthase: Syn7502_03272.
Step 2: N6-(1,2-Dicarboxyethyl)-AMP <=> AMP. N6-(1,2-Dicarboxyethyl)-AMP <=> Fumarate + AMP (R01083, EC 4.3.2.2). Catalysed by adenylosuccinate lyase: Syn7502_02251.
Step 3: AMP <=> ADP. ATP + AMP <=> 2 ADP (R00127, EC 2.7.4.3). Catalysed by adenylate kinase: Syn7502_00784, Syn7502_03015.
Step 4: ADP <=> ATP. ATP + NDP <=> ADP + Nucleoside triphosphate (R00331, EC 2.7.4.6). Catalysed by nucleoside-diphosphate kinase: Syn7502_00178.

Glycine cleavage system (module M00621, complete in this genome)
Step 1: Glycine + Lipoylprotein <=> [Protein]-S8-aminomethyldihydrolipoyllysine + CO2 (R03425, EC 1.4.4.2). Catalysed by glycine cleavage system P protein (glycine dehydrogenase): Syn7502_03305.
Step 2: [Protein]-S8-aminomethyldihydrolipoyllysine + Tetrahydrofolate <=> Dihydrolipoylprotein + 5,10-Methylenetetrahydrofolate + Ammonia (R04125, EC 2.1.2.10). Catalysed by glycine cleavage system T protein (aminomethyltransferase): Syn7502_03468.
Step 3: Dihydrolipoylprotein <=> Lipoylprotein. Dihydrolipoylprotein + NAD+ <=> Lipoylprotein + NADH + H+ (R03815, EC 1.8.1.4). Catalysed by dihydrolipoyl dehydrogenase: Syn7502_01065.
Step 4: From the substrate of step 2: Glycine + Tetrahydrofolate <=> Ammonia + 5,10-Methylenetetrahydrofolate. Glycine + Tetrahydrofolate + NAD+ <=> 5,10-Methylenetetrahydrofolate + Ammonia + CO2 + NADH + H+ (R01221, EC 1.4.1.27). Catalysed by glycine cleavage system P protein (glycine dehydrogenase): Syn7502_03305; dihydrolipoyl dehydrogenase: Syn7502_01065; glycine cleavage system T protein (aminomethyltransferase): Syn7502_03468; glycine cleavage system H protein: Syn7502_03440.

Leucine biosynthesis, 2-oxoisovalerate => 2-oxoisocaproate (module M00432, complete in this genome)
Step 1: 3-Methyl-2-oxobutanoic acid + Acetyl-CoA <=> alpha-Isopropylmalate. alpha-Isopropylmalate + CoA <=> Acetyl-CoA + 3-Methyl-2-oxobutanoic acid + H2O (R01213, EC 2.3.3.13). Catalysed by 2-isopropylmalate synthase: Syn7502_00067, Syn7502_02534.
Step 2: alpha-Isopropylmalate => (2R,3S)-3-Isopropylmalate. alpha-Isopropylmalate <=> 2-Isopropylmaleate + H2O (R03968, EC 4.2.1.33). Catalysed by 3-isopropylmalate/(R)-2-methylmalate dehydratase large subunit: Syn7502_03060; 3-isopropylmalate/(R)-2-methylmalate dehydratase small subunit: Syn7502_02199. Then: (2R,3S)-3-Isopropylmalate <=> 2-Isopropylmaleate + H2O (R04001, EC 4.2.1.33). Catalysed by 3-isopropylmalate/(R)-2-methylmalate dehydratase large subunit: Syn7502_03060; 3-isopropylmalate/(R)-2-methylmalate dehydratase small subunit: Syn7502_02199.
Step 3: (2R,3S)-3-Isopropylmalate <=> 4-Methyl-2-oxopentanoate. (2R,3S)-3-Isopropylmalate + NAD+ <=> (2S)-2-Isopropyl-3-oxosuccinate + NADH + H+ (R04426, EC 1.1.1.85). Catalysed by 3-isopropylmalate dehydrogenase: Syn7502_02631. Then: 4-Methyl-2-oxopentanoate + CO2 <=> (2S)-2-Isopropyl-3-oxosuccinate (R01652). Non-enzymatic.

Fatty acid biosynthesis, initiation (module M00082, complete in this genome)
Step 1: Acetyl-CoA <=> Malonyl-CoA. ATP + Acetyl-CoA + HCO3- <=> ADP + Orthophosphate + Malonyl-CoA (R00742, EC 6.4.1.2). Catalysed by acetyl-CoA carboxylase, biotin carboxylase subunit: Syn7502_01264; acetyl-CoA carboxylase carboxyl transferase subunit alpha: Syn7502_02211; acetyl-CoA carboxylase carboxyl transferase subunit beta: Syn7502_00108; acetyl-CoA carboxylase biotin carboxyl carrier protein: Syn7502_01033.
Step 2: Malonyl-CoA <=> Malonyl-[acyl-carrier protein]. Malonyl-CoA + Acyl-carrier protein <=> CoA + Malonyl-[acyl-carrier protein] (R01626, EC 2.3.1.39). Catalysed by [acyl-carrier-protein] S-malonyltransferase: Syn7502_01015.
Step 3: From the substrate of step 1: Acetyl-CoA <=> Acetyl-[acyl-carrier protein]. Reaction R01624. No gene is listed for this step.
Step 4: Acetyl-[acyl-carrier protein] + Malonyl-[acyl-carrier protein] <=> Acetoacetyl-[acp]. Reaction R04355 (Syn7502_03240, Syn7502_03536), as in step 1 of module M00083.
- Alternative to steps 3-4: Acetyl-CoA + Malonyl-[acyl-carrier protein] <=> Acetoacetyl-[acp]. Acetyl-CoA + Malonyl-[acyl-carrier protein] <=> Acetoacetyl-[acp] + CoA + CO2 (R10707, EC 2.3.1.180). Catalysed by 3-oxoacyl-[acyl-carrier-protein] synthase III: Syn7502_03125.

Glycogen biosynthesis, glucose-1P => glycogen/starch (module M00854, complete in this genome)
Step 1: D-Glucose 1-phosphate <=> UDP-glucose. UTP + D-Glucose 1-phosphate <=> Diphosphate + UDP-glucose (R00289, EC 2.7.7.9). Catalysed by UTP---glucose-1-phosphate uridylyltransferase: Syn7502_00203.
Step 2: UDP-glucose <=> Amylose. Reaction R00292. No gene is listed for this step.
Step 3: From the substrate of step 1: D-Glucose 1-phosphate <=> ADP-glucose. ATP + D-Glucose 1-phosphate <=> Diphosphate + ADP-glucose (R00948, EC 2.7.7.27). Catalysed by glucose-1-phosphate adenylyltransferase: Syn7502_03012.
Step 4: ADP-glucose <=> Amylose. ADP-glucose + Amylose <=> ADP + Amylose (R02421, EC 2.4.1.21). Catalysed by starch synthase: Syn7502_03283.
Step 5: Amylose <=> Starch (R02110, EC 2.4.1.18). Catalysed by 1,4-alpha-glucan branching enzyme: Syn7502_02666; 1,4-alpha-glucan branching enzyme: Syn7502_00815.

Lipoic acid biosynthesis, plants and bacteria, octanoyl-ACP => dihydrolipoyl-E2/H (module M00881, complete in this genome)
Step 1: Octanoyl-[acp] <=> [Lipoyl-carrier protein E2]-N6-octanoyl-L-lysine. Octanoyl-[acp] + Lipoyl-carrier protein E2 <=> [Lipoyl-carrier protein E2]-N6-octanoyl-L-lysine + Acyl-carrier protein (R12427, EC 2.3.1.181). Catalysed by lipoyl(octanoyl) transferase: Syn7502_00532.
Step 2: [Lipoyl-carrier protein E2]-N6-octanoyl-L-lysine <=> Enzyme N6-(dihydrolipoyl)lysine. [Lipoyl-carrier protein E2]-N6-octanoyl-L-lysine + [Fe-S] cluster scaffold protein carrying a [4Fe-4S]2+ cluster + 2 S-Adenosyl-L-methionine + 2 Reduced [2Fe-2S] ferredoxin + 8 H+ <=> Enzyme N6-(dihydrolipoyl)lysine + [Fe-S] cluster scaffold protein + 2 Hydrogen sulfide + 4 Fe2+ + 2 L-Methionine + 2 5'-Deoxyadenosine + 2 Oxidized [2Fe-2S] ferredoxin (R12423, EC 2.8.1.8). Catalysed by lipoyl synthase: Syn7502_02201, Syn7502_03279.
Step 3: From the substrate of step 1: Octanoyl-[acp] <=> [Glycine cleavage system H]-N6-octanoyl-L-lysine. Octanoyl-[acp] + Glycine cleavage system H <=> [Glycine cleavage system H]-N6-octanoyl-L-lysine + Acyl-carrier protein (R12428, EC 2.3.1.181). Catalysed by lipoyl(octanoyl) transferase: Syn7502_00532.
Step 4: [Glycine cleavage system H]-N6-octanoyl-L-lysine <=> Dihydrolipoylprotein. [Glycine cleavage system H]-N6-octanoyl-L-lysine + [Fe-S] cluster scaffold protein carrying a [4Fe-4S]2+ cluster + 2 S-Adenosyl-L-methionine + 2 Reduced [2Fe-2S] ferredoxin + 8 H+ <=> Dihydrolipoylprotein + [Fe-S] cluster scaffold protein + 2 Hydrogen sulfide + 4 Fe2+ + 2 L-Methionine + 2 5'-Deoxyadenosine + 2 Oxidized [2Fe-2S] ferredoxin (R12424, EC 2.8.1.8). Catalysed by lipoyl synthase: Syn7502_02201, Syn7502_03279.

Zeaxanthin biosynthesis, lycopene => beta-carotene => zeaxanthin (module M01045, complete in this genome)
Step 1: Lycopene <=> gamma-Carotene (R05341, EC 5.5.1.19). Catalysed by lycopene cyclase CruA: Syn7502_01962; lycopene cyclase CruP: Syn7502_00573.
Step 2: gamma-Carotene <=> beta-Carotene (R03824, EC 5.5.1.19). Catalysed by lycopene cyclase CruA: Syn7502_01962; lycopene cyclase CruP: Syn7502_00573.
Step 3: beta-Carotene => beta-Cryptoxanthin. beta-Carotene + 2 Reduced ferredoxin + H+ + Oxygen <=> beta-Cryptoxanthin + 2 Oxidized ferredoxin + H2O (R07558, EC 1.14.13.-). Catalysed by beta-carotene hydroxylase: Syn7502_00758.
Step 4: beta-Cryptoxanthin => Zeaxanthin. beta-Cryptoxanthin + 2 Reduced ferredoxin + H+ + Oxygen <=> Zeaxanthin + 2 Oxidized ferredoxin + H2O (R07559, EC 1.14.13.-). Catalysed by beta-carotene hydroxylase: Syn7502_00758.

C10-C20 isoprenoid biosynthesis, bacteria (module M00364, complete in this genome)
Step 1: Dimethylallyl diphosphate + Isopentenyl diphosphate <=> Geranyl diphosphate. Dimethylallyl diphosphate + Isopentenyl diphosphate <=> Diphosphate + Geranyl diphosphate (R01658, EC 2.5.1.1). Catalysed by geranylgeranyl diphosphate synthase, type II: Syn7502_02659.
Step 2: Geranyl diphosphate + Isopentenyl diphosphate <=> trans,trans-Farnesyl diphosphate. Geranyl diphosphate + Isopentenyl diphosphate <=> Diphosphate + trans,trans-Farnesyl diphosphate (R02003, EC 2.5.1.10). Catalysed by geranylgeranyl diphosphate synthase, type II: Syn7502_02659.
Step 3: trans,trans-Farnesyl diphosphate + Isopentenyl diphosphate <=> Geranylgeranyl diphosphate. trans,trans-Farnesyl diphosphate + Isopentenyl diphosphate <=> Diphosphate + Geranylgeranyl diphosphate (R02061, EC 2.5.1.29). Catalysed by geranylgeranyl diphosphate synthase, type II: Syn7502_02659.

Proline biosynthesis, glutamate => proline (module M00015, complete in this genome)
Step 1: L-Glutamate <=> L-Glutamyl 5-phosphate. ATP + L-Glutamate <=> ADP + L-Glutamyl 5-phosphate (R00239, EC 2.7.2.11). Catalysed by glutamate 5-kinase: Syn7502_02934.
Step 2: L-Glutamyl 5-phosphate <=> L-Glutamate 5-semialdehyde. L-Glutamate 5-semialdehyde + Orthophosphate + NADP+ <=> L-Glutamyl 5-phosphate + NADPH + H+ (R03313, EC 1.2.1.41). Catalysed by glutamate-5-semialdehyde dehydrogenase: Syn7502_00309, Syn7502_02655.
Step 3: L-Glutamate 5-semialdehyde <=> (S)-1-Pyrroline-5-carboxylate. L-Glutamate 5-semialdehyde <=> (S)-1-Pyrroline-5-carboxylate + H2O (R03314). Non-enzymatic.
Step 4: (S)-1-Pyrroline-5-carboxylate <=> L-Proline. L-Proline + NADP+ <=> (S)-1-Pyrroline-5-carboxylate + NADPH + H+ (R01251, EC 1.5.1.2). Catalysed by pyrroline-5-carboxylate reductase: Syn7502_00227.

Sulfoquinovosyldiacylglycerol (SQDG) biosynthesis, glucose-1P => SQDG (module M01048, complete in this genome)
Step 1: D-Glucose 1-phosphate <=> UDP-glucose. Reaction R00289 (Syn7502_00203), as in step 1 of module M00854.
Step 2: UDP-glucose <=> UDP-6-sulfoquinovose. UDP-glucose + Sulfite <=> UDP-6-sulfoquinovose + H2O (R05775, EC 3.13.1.1). Catalysed by UDP-sulfoquinovose synthase: Syn7502_01845.
Step 3: UDP-6-sulfoquinovose + 1,2-Diacyl-sn-glycerol <=> Sulfoquinovosyldiacylglycerol. UDP-6-sulfoquinovose + 1,2-Diacyl-sn-glycerol <=> Sulfoquinovosyldiacylglycerol + UDP (R06867). Catalysed by sulfoquinovosyltransferase: Syn7502_01618.

GDP-Man biosynthesis, Fru-6P => GDP-Man (module M01000, complete in this genome)
Step 1: D-Fructose 6-phosphate <=> D-Mannose 6-phosphate. D-Mannose 6-phosphate <=> D-Fructose 6-phosphate (R00772, EC 5.3.1.8). Catalysed by mannose-6-phosphate isomerase: Syn7502_02439.
Step 2: D-Mannose 6-phosphate <=> D-Mannose 1-phosphate (R01818, EC 5.4.2.8). Catalysed by mannose-1-phosphate guanylyltransferase / phosphomannomutase: Syn7502_00885.
Step 3: D-Mannose 1-phosphate <=> GDP-mannose. GTP + D-Mannose 1-phosphate <=> Diphosphate + GDP-mannose (R00885, EC 2.7.7.13). Catalysed by mannose-1-phosphate guanylyltransferase: Syn7502_01317; mannose-1-phosphate guanylyltransferase / phosphomannomutase: Syn7502_00885.

Cysteine biosynthesis, serine => cysteine (module M00021, complete in this genome)
Step 1: L-Serine <=> O-Acetyl-L-serine. L-Serine + Acetyl-CoA <=> O-Acetyl-L-serine + CoA (R00586, EC 2.3.1.30). Catalysed by serine O-acetyltransferase: Syn7502_00900, Syn7502_01258.
Step 2: O-Acetyl-L-serine + Hydrogen sulfide <=> L-Cysteine. O-Acetyl-L-serine + Hydrogen sulfide <=> L-Cysteine + Acetate (R00897, EC 2.5.1.47). Catalysed by cysteine synthase: Syn7502_01871, Syn7502_01902.

Assimilatory nitrate reduction, nitrate => ammonia (module M00531, complete in this genome)
Step 1: Nitrate <=> Nitrite. Nitrite + H2O + 2 Oxidized ferredoxin <=> Nitrate + 2 Reduced ferredoxin (R00791, EC 1.7.7.2). Catalysed by ferredoxin-nitrate reductase: Syn7502_00091.
Step 2: Nitrite <=> Ammonia. Ammonia + 2 H2O + 6 Oxidized ferredoxin <=> Nitrite + 6 Reduced ferredoxin + 6 H+ (R00790, EC 1.7.7.1). Catalysed by ferredoxin-nitrite reductase: Syn7502_00096, Syn7502_02117.

CAM (Crassulacean acid metabolism), dark (module M00168, complete in this genome)
Step 1: Phosphoenolpyruvate + CO2 <=> Oxaloacetate. Orthophosphate + Oxaloacetate <=> H2O + Phosphoenolpyruvate + CO2 (R00345, EC 4.1.1.31). Catalysed by phosphoenolpyruvate carboxylase: Syn7502_00670.
Step 2: Oxaloacetate <=> (S)-Malate. (S)-Malate + NAD+ <=> Oxaloacetate + NADH + H+ (R00342, EC 1.1.1.37). Catalysed by malate dehydrogenase: Syn7502_00257.

Proline degradation, proline => glutamate (module M00970, complete in this genome)
Step 1: L-Proline <=> (S)-1-Pyrroline-5-carboxylate. L-Proline + Quinone <=> (S)-1-Pyrroline-5-carboxylate + Hydroquinone (R01253, EC 1.5.5.2). Catalysed by RHH-type transcriptional regulator, proline utilization regulon repressor / proline dehydrogenase / delta 1-pyrroline-5-carboxylate dehydrogenase: Syn7502_02217.
Step 2: (S)-1-Pyrroline-5-carboxylate <=> L-Glutamate 5-semialdehyde. L-Glutamate 5-semialdehyde <=> (S)-1-Pyrroline-5-carboxylate + H2O (R03314). Non-enzymatic.
Step 3: L-Glutamate 5-semialdehyde <=> L-Glutamate. L-Glutamate 5-semialdehyde + NADP+ + H2O <=> L-Glutamate + NADPH + H+ (R13148, EC 1.2.1.88). Catalysed by RHH-type transcriptional regulator, proline utilization regulon repressor / proline dehydrogenase / delta 1-pyrroline-5-carboxylate dehydrogenase: Syn7502_02217.

GDP-L-Fuc biosynthesis, GDP-Man => GDP-L-Fuc (module M01016, complete in this genome)
Step 1: GDP-mannose <=> GDP-4-dehydro-6-deoxy-D-mannose. GDP-mannose <=> GDP-4-dehydro-6-deoxy-D-mannose + H2O (R00888, EC 4.2.1.47). Catalysed by GDPmannose 4,6-dehydratase: Syn7502_01100.
Step 2: GDP-4-dehydro-6-deoxy-D-mannose <=> GDP-L-fucose. GDP-L-fucose + NADP+ <=> GDP-4-dehydro-6-deoxy-D-mannose + NADPH + H+ (R05692, EC 1.1.1.271). Catalysed by GDP-L-fucose synthase: Syn7502_01099.

Cobalamin biosynthesis, anaerobic, uroporphyrinogen III => sirohydrochlorin => cobyrinate a,c-diamide (module M00924, partly present)
Step 1: Uroporphyrinogen III <=> Precorrin 2. 2 S-Adenosyl-L-methionine + Uroporphyrinogen III <=> 2 S-Adenosyl-L-homocysteine + Precorrin 2 (R03194, EC 2.1.1.107). Catalysed by uroporphyrin-III C-methyltransferase: Syn7502_00499; uroporphyrinogen III methyltransferase / synthase: Syn7502_00760.
Step 2: Precorrin 2 <=> Sirohydrochlorin. Reaction R03947. No gene is listed for this step.
Step 3: Sirohydrochlorin <=> Cobalt-sirohydrochlorin. Reaction R05807. No gene is listed for this step.
